cis-vaccenate biosynthesis in an organism or community that the file does not name
Subsystem of Oscillatoria-nigro-viridis (paromita98/RECONSTRUCTION-OF-GENOME-SCALE-METABOLIC-MODEL), a genome-scale metabolic model of an organism or community that the file does not name. It holds 52 reactions and 7 genes.

1. Dodecanoyl-[acyl-carrier protein]:malonyl-CoA C-acyltransferase(decarboxylating, oxoacyl- and enoyl-reducing), EC 1.3.1.9
   H+ + NADH + (2E)-Dodecenoyl-[acp] -> NAD + Dodecanoyl-ACP  (cytosol)
   Genes: NC_019729_1_6474350_6475123

2. dodecanoyl-[acyl-carrier-protein]:malonyl-[acyl-carrier-protein] C-acyltransferase (decarboxylating), EC 2.3.1.179, 2.3.1.41
   H+ + Dodecanoyl-ACP + Malonyl-acyl-carrierprotein- -> CO2 + 3-oxotetradecanoyl-acp + ACP  (cytosol)
   Genes: NC_019729_1_1586408_1585446 or NC_019729_1_2585657_2584425

3. (3R)-3-Hydroxytetradecanoyl-[acyl-carrier-protein]:NADP+ oxidoreductase, EC 1.1.1.100
   NADP + HMA <-> H+ + NADPH + 3-oxotetradecanoyl-acp  (cytosol)
   Genes: NC_019729_1_5991092_5991823

4. Dodecanoyl-[acyl-carrier-protein] hydrolase, EC 3.1.2.21
   H2O + Dodecanoyl-ACP -> H+ + ACP + ddca  (cytosol)
   Genes: NC_019729_1_3265960_3268197 or NC_019729_1_4676274_4674046 or NC_019763_1_259536_257080

5. (3R)-3-Hydroxybutanoyl-[acyl-carrier-protein] hydro-lyase, EC 4.2.1.59, 4.2.1.58, 4.2.1.60, 4.2.1.61
   (R)-3-Hydroxybutanoyl-[acyl-carrier protein] -> H2O + But-2-enoyl-[acyl-carrier protein]  (cytosol)

6. Butyryl-[acyl-carrier protein]:malonyl-CoA C-acyltransferase(decarboxylating, oxoacyl- and enoyl-reducing), EC 1.3.1.9
   H+ + NADH + But-2-enoyl-[acyl-carrier protein] -> NAD + Butyryl-ACP  (cytosol)
   Genes: NC_019729_1_6474350_6475123

7. butyryl-[acyl-carrier protein]:malonyl-[acyl-carrier-protein] C-acyltransferase (decarboxylating), EC 2.3.1.179, 2.3.1.41
   H+ + Butyryl-ACP + Malonyl-acyl-carrierprotein- -> CO2 + 3-Oxohexanoyl-[acp] + ACP  (cytosol)
   Genes: NC_019729_1_1586408_1585446 or NC_019729_1_2585657_2584425

8. (3R)-3-Hydroxyhexanoyl-[acyl-carrier-protein]:NADP+ oxidoreductase, EC 1.1.1.100
   NADP + D-3-Hydroxyhexanoyl-[acp] <-> H+ + NADPH + 3-Oxohexanoyl-[acp]  (cytosol)
   Genes: NC_019729_1_5991092_5991823

9. 3-hydroxyacyl-[acyl-carrier-protein] dehydratase (n-C4:0), EC 4.2.1.59, 4.2.1.58, 4.2.1.60, 4.2.1.61
   (R)-3-Hydroxyacyl-[acyl-carrier protein] <-> H2O + But-2-enoyl-[acyl-carrier protein]  (cytosol)

10. (3R)-3-Hydroxybutanoyl-[acyl-carrier-protein] hydro-lyase, EC 2.3.1.86
   D-3-Hydroxyhexanoyl-[acp] <-> H2O + (2E)-Hexenoyl-[acp]  (cytosol)

11. Hexanoyl-[acyl-carrier protein]:malonyl-CoA C-acyltransferase(decarboxylating, oxoacyl- and enoyl-reducing), EC 1.3.1.9
   H+ + NADH + (2E)-Hexenoyl-[acp] -> NAD + Hexanoyl-ACP  (cytosol)
   Genes: NC_019729_1_6474350_6475123

12. hexanoyl-[acyl-carrier protein]:malonyl-[acyl-carrier-protein] C-acyltransferase (decarboxylating), EC 2.3.1.179, 2.3.1.41
   H+ + Hexanoyl-ACP + Malonyl-acyl-carrierprotein- -> CO2 + 3-oxooctanoyl-acp + ACP  (cytosol)
   Genes: NC_019729_1_1586408_1585446 or NC_019729_1_2585657_2584425

13. (3R)-3-Hydroxyoctanoyl-[acyl-carrier-protein]:NADP+ oxidoreductase, EC 1.1.1.100
   NADP + (R)-3-Hydroxyoctanoyl-[acyl-carrier protein] <-> H+ + NADPH + 3-oxooctanoyl-acp  (cytosol)
   Genes: NC_019729_1_5991092_5991823

14. (3R)-3-Hydroxypalmitoyl-[acyl-carrier-protein] hydro-lyase, EC 2.3.1.86
   R-3-hydroxypalmitoyl-acyl-carrierprotein- <-> H2O + (2E)-Hexadecenoyl-[acp]  (cytosol)

15. Hexadecanoyl-[acyl-carrier protein]:malonyl-CoA C-acyltransferase(decarboxylating, oxoacyl- and enoyl-reducing), EC 1.3.1.9
   H+ + NADH + (2E)-Hexadecenoyl-[acp] -> NAD + hexadecanoyl-acp  (cytosol)
   Genes: NC_019729_1_6474350_6475123

16. trans hexadecenoyl-[acp] reductase, EC 1.3.1.9
   H+ + NADH + (2E)-Hexadecenoyl-[acp] -> NAD + Palmitoyl-ACP  (cytosol)
   Genes: NC_019729_1_6474350_6475123

17. (3R)-3-Hydroxybutanoyl-[acyl-carrier-protein] hydro-lyase, EC 2.3.1.86
   (R)-3-Hydroxyoctanoyl-[acyl-carrier protein] -> H2O + (2E)-Octenoyl-[acp]  (cytosol)

18. Octanoyl-[acyl-carrier protein]:malonyl-CoA C-acyltransferase(decarboxylating, oxoacyl- and enoyl-reducing), EC 1.3.1.9
   H+ + NADH + (2E)-Octenoyl-[acp] -> NAD + Octanoyl-ACP  (cytosol)
   Genes: NC_019729_1_6474350_6475123

19. Octanoyl-[acyl-carrier protein]:malonyl-[acyl-carrier-protein] C-acyltransferase (decarboxylating), EC 2.3.1.179, 2.3.1.41
   H+ + Octanoyl-ACP + Malonyl-acyl-carrierprotein- -> CO2 + 3-oxodecanoyl-acp + ACP  (cytosol)
   Genes: NC_019729_1_1586408_1585446 or NC_019729_1_2585657_2584425

20. (3R)-3-Hydroxydecanoyl-[acyl-carrier-protein]:NADP+ oxidoreductase, EC 1.1.1.100
   H+ + NADPH + 3-oxodecanoyl-acp -> NADP + (R)-3-Hydroxydecanoyl-[acyl-carrier protein]  (cytosol)
   Genes: NC_019729_1_5991092_5991823

21. (3R)-3-Hydroxybutanoyl-[acyl-carrier-protein] hydro-lyase, EC 2.3.1.86
   (R)-3-Hydroxydecanoyl-[acyl-carrier protein] <-> H2O + (2E)-Decenoyl-[acp]  (cytosol)

22. Decanoyl-[acyl-carrier protein]:malonyl-CoA C-acyltransferase(decarboxylating, oxoacyl- and enoyl-reducing), EC 1.3.1.9
   H+ + NADH + (2E)-Decenoyl-[acp] -> NAD + Decanoyl-ACP  (cytosol)
   Genes: NC_019729_1_6474350_6475123

23. Decanoyl-[acyl-carrier protein]:malonyl-[acyl-carrier-protein] C-acyltransferase (decarboxylating), EC 2.3.1.179, 2.3.1.41
   H+ + Decanoyl-ACP + Malonyl-acyl-carrierprotein- -> CO2 + 3-oxododecanoyl-acp + ACP  (cytosol)
   Genes: NC_019729_1_1586408_1585446 or NC_019729_1_2585657_2584425

24. (3R)-3-Hydroxydodecanoyl-[acyl-carrier-protein]:NADP+ oxidoreductase, EC 1.1.1.100
   NADP + D-3-Hydroxydodecanoyl-[acp] <-> H+ + NADPH + 3-oxododecanoyl-acp  (cytosol)
   Genes: NC_019729_1_5991092_5991823

25. fatty-acyl-ACP hydrolase, EC 3.1.2.14
   H2O + Decanoyl-ACP -> H+ + ACP + Decanoate  (cytosol)

26. fatty-acyl-ACP hydrolase, EC 3.1.2.14
   H2O + Octanoyl-ACP -> H+ + ACP + octanoate  (cytosol)

27. (3R)-3-Hydroxypalmitoyl-[acyl-carrier-protein] hydro-lyase, EC 2.3.1.86
   HMA <-> H2O + (2E)-Tetradecenoyl-[acp]  (cytosol)

28. Tetradecanoyl-[acyl-carrier protein]:malonyl-CoA C-acyltransferase(decarboxylating, oxoacyl- and enoyl-reducing), EC 1.3.1.9
   H+ + NADH + (2E)-Tetradecenoyl-[acp] -> NAD + Myristoyl-ACP  (cytosol)
   Genes: NC_019729_1_6474350_6475123

29. Tetradecanoyl-[acyl-carrier protein]:malonyl-[acyl-carrier-protein] C-acyltransferase (decarboxylating), EC 2.3.1.179, 2.3.1.41
   H+ + Myristoyl-ACP + Malonyl-acyl-carrierprotein- -> CO2 + 3-oxohexadecanoyl-acp + ACP  (cytosol)
   Genes: NC_019729_1_1586408_1585446 or NC_019729_1_2585657_2584425

30. (3R)-3-Hydroxypalmitoyl-[acyl-carrier-protein]:NADP+ oxidoreductase, EC 1.1.1.100
   NADP + R-3-hydroxypalmitoyl-acyl-carrierprotein- <-> H+ + NADPH + 3-oxohexadecanoyl-acp  (cytosol)
   Genes: NC_019729_1_5991092_5991823

31. fatty-acyl-ACP hydrolase, EC 3.1.2.14
   H2O + Myristoyl-ACP -> H+ + ACP + Myristic acid  (cytosol)

32. (3R)-3-Hydroxybutanoyl-[acyl-carrier protein]:NADP+ oxidoreductase, EC 1.1.1.100
   NADP + (R)-3-Hydroxybutanoyl-[acyl-carrier protein] <-> H+ + NADPH + Acetoacetyl-ACP  (cytosol)
   Genes: NC_019729_1_5991092_5991823

33. Acyl-[acyl-carrier-protein]:malonyl-[acyl-carrier-protein] C-acyltransferase (decarboxylating), EC 2.3.1.179, 2.3.1.41
   H+ + Malonyl-acyl-carrierprotein- + Acetyl-ACP -> CO2 + Acetoacetyl-ACP + ACP  (cytosol)
   Genes: NC_019729_1_1586408_1585446 or NC_019729_1_2585657_2584425

34. acyl-[acyl-carrier-protein]:NAD+ oxidoreductase, EC 1.3.1.9
   H+ + NADH + trans-2,3-Dehydroacyl-[acyl-carrier protein] -> NAD + Acyl-[acyl-carrier protein]  (cytosol)
   Genes: NC_019729_1_6474350_6475123

35. (3R)-3-Hydroxypalmitoyl-[acyl-carrier protein] hydro-lyase, EC 4.2.1.59, 4.2.1.58, 4.2.1.60, 4.2.1.61
   R-3-hydroxypalmitoyl-acyl-carrierprotein- <-> H2O + 2-Hexadecenoyl-[acyl-carrier protein]  (cytosol)

36. rxn07579, EC 1.3.1.9
   H+ + NADH + (2E)-Octadecenoyl-[acp] -> NAD + Stearoyl-[acyl-carrier protein]  (cytosol)
   Genes: NC_019729_1_6474350_6475123

37. RXN-9548, EC 3.1.2.14
   H2O + Stearoyl-[acyl-carrier protein] -> H+ + ACP + ocdca  (cytosol)

38. 3-oxoacyl-[acyl-carrier-protein] reductase (n-C12:1), EC 1.1.1.100
   H+ + NADPH + 3-oxo-cis-dodec-5-enoyl-[acyl-carrier protein] <-> NADP + (R)-3-hydroxy-cis-dodec-5-enoyl-[acyl-carrier protein]  (cytosol)
   Genes: NC_019729_1_5991092_5991823

39. 3-hydroxyacyl-[acyl-carrier-protein] dehydratase (n-C12:1), EC 4.2.1.59, 4.2.1.58, 4.2.1.60, 4.2.1.61
   (R)-3-hydroxy-cis-dodec-5-enoyl-[acyl-carrier protein] -> H2O + trans-3-cis-5-dodecenoyl-[acyl-carrier protein]  (cytosol)

40. enoyl-[acyl-carrier-protein] reductase (NADH) (n-C12:1), EC 1.3.1.9
   H+ + NADH + trans-3-cis-5-dodecenoyl-[acyl-carrier protein] <-> NAD + cis-dodec-5-enoyl-[acyl-carrier protein]  (cytosol)
   Genes: NC_019729_1_6474350_6475123

41. 3-oxoacyl-[acyl-carrier-protein] reductase (n-C14:1), EC 1.1.1.100
   H+ + NADPH + 3-oxo-cis-myristol-7-eoyl-[acyl-carrier protein] <-> NADP + (R)-3-hydroxy-cis-myristol-7-eoyl-[acyl-carrier protein]  (cytosol)
   Genes: NC_019729_1_5991092_5991823

42. 3-hydroxyacyl-[acyl-carrier-protein] dehydratase (n-C14:1), EC 4.2.1.59, 4.2.1.58, 4.2.1.60, 4.2.1.61
   (R)-3-hydroxy-cis-myristol-7-eoyl-[acyl-carrier protein] -> H2O + trans-3-cis-7-myristoleoyl-[acyl-carrier protein]  (cytosol)

43. enoyl-[acyl-carrier-protein] reductase (NADH) (n-C14:1), EC 1.3.1.9
   H+ + NADH + trans-3-cis-7-myristoleoyl-[acyl-carrier protein] <-> NAD + Tetradecenoyl-ACP  (cytosol)
   Genes: NC_019729_1_6474350_6475123

44. 3-oxoacyl-[acyl-carrier-protein] reductase (n-C16:1), EC 1.1.1.100
   H+ + NADPH + 3-oxo-cis-palm-9-eoyl-[acyl-carrier protein] <-> NADP + (R)-3-hydroxy-cis-palm-9-eoyl-[acyl-carrier protein]  (cytosol)
   Genes: NC_019729_1_5991092_5991823

45. 3-hydroxyacyl-[acyl-carrier-protein] dehydratase (n-C16:1), EC 4.2.1.59, 4.2.1.58, 4.2.1.60, 4.2.1.61
   (R)-3-hydroxy-cis-palm-9-eoyl-[acyl-carrier protein] -> H2O + trans-3-cis-9-palmitoleoyl-[acyl-carrier protein]  (cytosol)

46. enoyl-[acyl-carrier-protein] reductase (NADH) (n-C16:1), EC 1.3.1.9
   H+ + NADH + trans-3-cis-9-palmitoleoyl-[acyl-carrier protein] <-> NAD + Hexadecenoyl-ACP  (cytosol)
   Genes: NC_019729_1_6474350_6475123

47. 3-oxoacyl-[acyl-carrier-protein] reductase (n-C18:0), EC 1.1.1.100
   H+ + NADPH + 3-Oxooctadecanoyl-[acyl-carrier protein] <-> NADP + R-3-Hydroxyoctadecanoyl-acyl-carrierprotein-  (cytosol)
   Genes: NC_019729_1_5991092_5991823

48. 3-hydroxyacyl-[acyl-carrier-protein] dehydratase (n-C18:0), EC 4.2.1.59, 4.2.1.58, 4.2.1.60, 4.2.1.61
   R-3-Hydroxyoctadecanoyl-acyl-carrierprotein- -> H2O + trans-octadec-2-enoyl-[acyl-carrier protein]  (cytosol)

49. 3-oxoacyl-[acyl-carrier-protein] reductase (n-C18:1), EC 1.1.1.100
   H+ + NADPH + 3-oxo-cis-vacc-11-enoyl-[acyl-carrier protein] <-> NADP + (R)-3-hydroxy-cis-vacc-11-enoyl-[acyl-carrier protein]  (cytosol)
   Genes: NC_019729_1_5991092_5991823

50. 3-hydroxyacyl-[acyl-carrier-protein] dehydratase (n-C18:1), EC 4.2.1.59, 4.2.1.58, 4.2.1.60, 4.2.1.61
   (R)-3-hydroxy-cis-vacc-11-enoyl-[acyl-carrier protein] -> H2O + trans-3-cis-11-vacceoyl-[acyl-carrier protein]  (cytosol)

51. enoyl-[acyl-carrier-protein] reductase (NADH) (n-C18:1), EC 1.3.1.9
   H+ + NADH + trans-3-cis-11-vacceoyl-[acyl-carrier protein] <-> NAD + Octadecenoyl-ACP  (cytosol)
   Genes: NC_019729_1_6474350_6475123

52. fatty-acyl-ACP hydrolase, EC 3.1.2.14
   H2O + Octadecanoyl-ACP -> H+ + ACP + ocdca  (cytosol)

Genes: NC_019729_1_6474350_6475123, NC_019729_1_5991092_5991823, NC_019729_1_1586408_1585446, NC_019729_1_2585657_2584425, NC_019729_1_3265960_3268197, NC_019729_1_4676274_4674046, NC_019763_1_259536_257080